One subsystem of blankName (saracardoso/Metabolic_Models), a genome-scale metabolic model of Homo sapiens: 55 reactions and 11 genes.

- AMP + lauroyl-CoA + PPi => ATP + CoA + lauric acid in the endoplasmic reticulum. MAR02942 (EC 6.2.1.3), encoded by ACSL4 or ACSBG1 or ACSL3 or ACSBG2 or SLC27A2 or ACSL1 or ACSL6 or ACSL5 or MEIKIN. Closed in the default model.
- AMP + PPi + tridecanoyl-CoA => ATP + CoA + tridecylic acid in the endoplasmic reticulum. MAR02943 (EC 6.2.1.3), encoded by ACSL4 or ACSBG1 or ACSL3 or ACSBG2 or SLC27A2 or ACSL1 or ACSL6 or ACSL5 or MEIKIN. Closed in the default model.
- AMP + myristoyl-CoA + PPi => ATP + CoA + myristic acid in the endoplasmic reticulum. MAR02944 (EC 6.2.1.3), encoded by ACSL4 or ACSBG1 or ACSL3 or ACSBG2 or SLC27A2 or ACSL1 or ACSL6 or ACSL5 or MEIKIN. Closed in the default model.
- 5-tetradecenoyl-CoA + AMP + PPi => ATP + CoA + physeteric acid in the endoplasmic reticulum. MAR02945 (EC 6.2.1.3), encoded by ACSL4 or ACSBG1 or ACSL3 or ACSBG2 or SLC27A2 or ACSL1 or ACSL6 or ACSL5 or MEIKIN. Closed in the default model.
- (9E)-tetradecenoic acid + ATP + CoA => (9E)-tetradecenoyl-CoA + AMP + PPi in the endoplasmic reticulum. MAR02946 (EC 6.2.1.3), encoded by ACSL4 or ACSBG1 or ACSL3 or ACSBG2 or SLC27A2 or ACSL1 or ACSL6 or ACSL5 or MEIKIN. Closed in the default model.
- (7Z)-tetradecenoic acid + ATP + CoA => (7Z)-tetradecenoyl-CoA + AMP + PPi in the endoplasmic reticulum. MAR02947 (EC 6.2.1.3), encoded by ACSL4 or ACSBG1 or ACSL3 or ACSBG2 or SLC27A2 or ACSL1 or ACSL6 or ACSL5 or MEIKIN. Closed in the default model.
- AMP + pentadecanoyl-CoA + PPi => ATP + CoA + pentadecylic acid in the endoplasmic reticulum. MAR02948 (EC 6.2.1.3), encoded by ACSL4 or ACSBG1 or ACSL3 or ACSBG2 or SLC27A2 or ACSL1 or ACSL6 or ACSL5 or MEIKIN. Closed in the default model.
- AMP + palmitoyl-CoA + PPi => ATP + CoA + palmitate in the endoplasmic reticulum. MAR02949 (EC 6.2.1.3), encoded by ACSL4 or ACSBG1 or ACSL3 or ACSBG2 or SLC27A2 or ACSL1 or ACSL6 or ACSL5 or MEIKIN. PMID 8584017, 10548543, 17379924, 17681178, 10548543. Closed in the default model.
- 7-hexadecenoyl-CoA + AMP + PPi => 7-palmitoleic acid + ATP + CoA in the endoplasmic reticulum. MAR02951 (EC 6.2.1.3), encoded by ACSL4 or ACSBG1 or ACSL3 or ACSBG2 or SLC27A2 or ACSL1 or ACSL6 or ACSL5 or MEIKIN. Closed in the default model.
- AMP + palmitoleoyl-CoA + PPi => ATP + CoA + palmitolate in the endoplasmic reticulum. MAR02952 (EC 6.2.1.3), encoded by ACSL4 or ACSBG1 or ACSL3 or ACSBG2 or SLC27A2 or ACSL1 or ACSL6 or ACSL5 or MEIKIN. PMID 8584017, 9784915, 10479480. Closed in the default model.
- AMP + heptadecanoyl-CoA + PPi => ATP + CoA + margaric acid in the endoplasmic reticulum. MAR02954 (EC 6.2.1.3), encoded by ACSL4 or ACSBG1 or ACSL3 or ACSBG2 or SLC27A2 or ACSL1 or ACSL6 or ACSL5 or MEIKIN. Closed in the default model.
- (10Z)-heptadecenoic acid + ATP + CoA => (10Z)-heptadecenoyl-CoA + AMP + PPi in the endoplasmic reticulum. MAR02955 (EC 6.2.1.3), encoded by ACSL4 or ACSBG1 or ACSL3 or ACSBG2 or SLC27A2 or ACSL1 or ACSL6 or ACSL5 or MEIKIN. Closed in the default model.
- 9-heptadecenoyl-CoA + AMP + PPi => 9-heptadecylenic acid + ATP + CoA in the endoplasmic reticulum. MAR02956 (EC 6.2.1.3), encoded by ACSL4 or ACSBG1 or ACSL3 or ACSBG2 or SLC27A2 or ACSL1 or ACSL6 or ACSL5 or MEIKIN. Closed in the default model.
- AMP + PPi + stearoyl-CoA => ATP + CoA + stearate in the endoplasmic reticulum. MAR02957 (EC 6.2.1.3), encoded by ACSL4 or ACSBG1 or ACOT2 or ACSL3 or ACSBG2 or SLC27A2 or ACSL1 or ACSL6 or ACOT4 or ACSL5 or MEIKIN. PMID 8584017. Closed in the default model.
- ATP + CoA + oleate => AMP + oleoyl-CoA + PPi in the endoplasmic reticulum. MAR02959 (EC 6.2.1.3), encoded by ACSL4 or ACSBG1 or ACSL3 or ACSBG2 or SLC27A2 or ACSL1 or ACSL6 or ACSL5 or MEIKIN. PMID 8584017. Closed in the default model.
- (9E)-octadecenoyl-CoA + AMP + PPi => ATP + CoA + elaidate in the endoplasmic reticulum. MAR02961 (EC 6.2.1.3), encoded by ACSL4 or ACSBG1 or ACSL3 or ACSBG2 or SLC27A2 or ACSL1 or ACSL6 or ACSL5 or MEIKIN. Closed in the default model.
- (13Z)-octadecenoic acid + ATP + CoA => (13Z)-octadecenoyl-CoA + AMP + PPi in the endoplasmic reticulum. MAR02962 (EC 6.2.1.3), encoded by ACSL4 or ACSBG1 or ACSL3 or ACSBG2 or SLC27A2 or ACSL1 or ACSL6 or ACSL5 or MEIKIN. Closed in the default model.
- AMP + cis-vaccenoyl-CoA + PPi => ATP + cis-vaccenic acid + CoA in the endoplasmic reticulum. MAR02963 (EC 6.2.1.3), encoded by ACSL4 or ACSBG1 or ACSL3 or ACSBG2 or SLC27A2 or ACSL1 or ACSL6 or ACSL5 or MEIKIN. Closed in the default model.
- (6Z,9Z)-octadecadienoic acid + ATP + CoA => (6Z,9Z)-octadecadienoyl-CoA + AMP + PPi in the endoplasmic reticulum. MAR02964 (EC 6.2.1.3), encoded by ACSL4 or ACSBG1 or ACSL3 or ACSBG2 or SLC27A2 or ACSL1 or ACSL6 or ACSL5 or MEIKIN. Closed in the default model.
- AMP + nonadecanoyl-CoA + PPi => ATP + CoA + nonadecylic acid in the endoplasmic reticulum. MAR02965 (EC 6.2.1.3), encoded by ACSL4 or ACSBG1 or ACSL3 or ACSBG2 or SLC27A2 or ACSL1 or ACSL6 or ACSL5 or MEIKIN. Closed in the default model.
- AMP + eicosanoyl-CoA + PPi => ATP + CoA + eicosanoate in the endoplasmic reticulum. MAR02966 (EC 6.2.1.3), encoded by ACSL4 or ACSBG1 or ACSL3 or ACSBG2 or SLC27A2 or ACSL1 or ACSL6 or ACSL5 or MEIKIN. Closed in the default model.
- (11Z)-eicosenoyl-CoA + AMP + PPi => ATP + cis-gondoic acid + CoA in the endoplasmic reticulum. MAR02967 (EC 6.2.1.3), encoded by ACSL4 or ACSBG1 or ACSL3 or ACSBG2 or SLC27A2 or ACSL1 or ACSL6 or ACSL5 or MEIKIN. Closed in the default model.
- (13Z)-eicosenoic acid + ATP + CoA => (13Z)-eicosenoyl-CoA + AMP + PPi in the endoplasmic reticulum. MAR02968 (EC 6.2.1.3), encoded by ACSL4 or ACSBG1 or ACSL3 or ACSBG2 or SLC27A2 or ACSL1 or ACSL6 or ACSL5 or MEIKIN. Closed in the default model.
- 9-eicosenoic acid + ATP + CoA => 9-eicosenoyl-CoA + AMP + PPi in the endoplasmic reticulum. MAR02969 (EC 6.2.1.3), encoded by ACSL4 or ACSBG1 or ACSL3 or ACSBG2 or SLC27A2 or ACSL1 or ACSL6 or ACSL5 or MEIKIN. Closed in the default model.
- (8Z,11Z)-eicosadienoyl-CoA + AMP + PPi => 8,11-eicosadienoic acid + ATP + CoA in the endoplasmic reticulum. MAR02970 (EC 6.2.1.3), encoded by ACSL4 or ACSBG1 or ACSL3 or ACSBG2 or SLC27A2 or ACSL1 or ACSL6 or ACSL5 or MEIKIN. Closed in the default model.
- (5Z,8Z,11Z)-eicosatrienoyl-CoA + AMP + PPi => ATP + CoA + mead acid in the endoplasmic reticulum. MAR02971 (EC 6.2.1.3), encoded by ACSL4 or ACSBG1 or ACSL3 or ACSBG2 or SLC27A2 or ACSL1 or ACSL6 or ACSL5 or MEIKIN. Closed in the default model.
- AMP + heneicosanoyl-CoA + PPi => ATP + CoA + henicosanoic acid in the endoplasmic reticulum. MAR02972 (EC 6.2.1.3), encoded by ACSL4 or ACSBG1 or ACSL3 or ACSBG2 or SLC27A2 or ACSL1 or ACSL6 or ACSL5 or MEIKIN. Closed in the default model.
- AMP + docosanoyl-CoA + PPi => ATP + behenic acid + CoA in the endoplasmic reticulum. MAR02973 (EC 6.2.1.3), encoded by ACSL4 or ACSBG1 or ACSL3 or ACSBG2 or SLC27A2 or ACSL1 or ACSL6 or ACSL5 or MEIKIN. Closed in the default model.
- (13Z)-docosenoyl-CoA + AMP + PPi => ATP + cis-erucic acid + CoA in the endoplasmic reticulum. MAR02974 (EC 6.2.1.3), encoded by ACSL4 or ACSBG1 or ACSL3 or ACSBG2 or SLC27A2 or ACSL1 or ACSL6 or ACSL5 or MEIKIN. Closed in the default model.
- (11Z)-docosenoyl-CoA + AMP + PPi => ATP + cis-cetoleic acid + CoA in the endoplasmic reticulum. MAR02975 (EC 6.2.1.3), encoded by ACSL4 or ACSBG1 or ACSL3 or ACSBG2 or SLC27A2 or ACSL1 or ACSL6 or ACSL5 or MEIKIN. Closed in the default model.
- AMP + PPi + tricosanoyl-CoA => ATP + CoA + tricosanoic acid in the endoplasmic reticulum. MAR02976 (EC 6.2.1.3), encoded by ACSL4 or ACSBG1 or ACSL3 or ACSBG2 or SLC27A2 or ACSL1 or ACSL6 or ACSL5 or MEIKIN. Closed in the default model.
- AMP + PPi + tetracosanoyl-CoA => ATP + CoA + lignocerate in the endoplasmic reticulum. MAR02977 (EC 6.2.1.3), encoded by ACSL4 or ACSBG1 or ACSL3 or ACSBG2 or SLC27A2 or ACSL1 or ACSL6 or ACSL5 or MEIKIN. Closed in the default model.
- (15Z)-tetracosenoyl-CoA + AMP + PPi => ATP + CoA + nervonic acid in the endoplasmic reticulum. MAR02978 (EC 6.2.1.3), encoded by ACSL4 or ACSBG1 or ACSL3 or ACSBG2 or SLC27A2 or ACSL1 or ACSL6 or ACSL5 or MEIKIN. Closed in the default model.
- AMP + hexacosanoyl-CoA + PPi => ATP + cerotic acid + CoA in the endoplasmic reticulum. MAR02979 (EC 6.2.1.3), encoded by ACSL4 or ACSBG1 or ACSL3 or ACSBG2 or SLC27A2 or ACSL1 or ACSL6 or ACSL5 or MEIKIN. Closed in the default model.
- AMP + hexacosenoyl-CoA + PPi => ATP + CoA + ximenic acid in the endoplasmic reticulum. MAR02980 (EC 6.2.1.3), encoded by ACSL4 or ACSBG1 or ACSL3 or ACSBG2 or SLC27A2 or ACSL1 or ACSL6 or ACSL5 or MEIKIN. Closed in the default model.
- AMP + linolenoyl-CoA + PPi => ATP + CoA + linolenate in the endoplasmic reticulum. MAR02981 (EC 6.2.1.3), encoded by ACSL4 or ACSBG1 or ACSL3 or ACSBG2 or SLC27A2 or ACSL1 or ACSL6 or ACSL5 or MEIKIN. Closed in the default model.
- (6Z,9Z,12Z,15Z)-octadecatetraenoyl-CoA + AMP + PPi <=> ATP + CoA + stearidonic acid in the endoplasmic reticulum. MAR02982 (EC 6.2.1.3), encoded by ACSL4 or ACSBG1 or ACSL3 or ACSBG2 or SLC27A2 or ACSL1 or ACSL6 or ACSL5 or MEIKIN.
- (8Z,11Z,14Z,17Z)-eicosatetraenoyl-CoA + AMP + PPi => ATP + CoA + omega-3-arachidonic acid in the endoplasmic reticulum. MAR02983 (EC 6.2.1.3), encoded by ACSL4 or ACSBG1 or ACSL3 or ACSBG2 or SLC27A2 or ACSL1 or ACSL6 or ACSL5 or MEIKIN. Closed in the default model.
- (5Z,8Z,11Z,14Z,17Z)-eicosapentaenoyl-CoA + AMP + PPi <=> ATP + CoA + EPA in the endoplasmic reticulum. MAR02984 (EC 6.2.1.3), encoded by ACSL4 or ACSBG1 or ACSL3 or ACSBG2 or SLC27A2 or ACSL1 or ACSL6 or ACSL5 or MEIKIN. PMID 10479480, 9784915, 10479480, 9784915.
- (7Z,10Z,13Z,16Z,19Z)-docosapentaenoyl-CoA + AMP + PPi => ATP + CoA + DPA in the endoplasmic reticulum. MAR02985 (EC 6.2.1.3), encoded by ACSL4 or ACSBG1 or ACSL3 or ACSBG2 or SLC27A2 or ACSL1 or ACSL6 or ACSL5 or MEIKIN. Closed in the default model.
- (9Z,12Z,15Z,18Z,21Z)-TPA + ATP + CoA => (9Z,12Z,15Z,18Z,21Z)-tetracosapentaenoyl-CoA + AMP + PPi in the endoplasmic reticulum. MAR02986 (EC 6.2.1.3), encoded by ACSL4 or ACSBG1 or ACSL3 or ACSBG2 or SLC27A2 or ACSL1 or ACSL6 or ACSL5 or MEIKIN. Closed in the default model.
- (6Z,9Z,12Z,15Z,18Z,21Z)-THA + ATP + CoA => (6Z,9Z,12Z,15Z,18Z,21Z)-tetracosahexaenoyl-CoA + AMP + PPi in the endoplasmic reticulum. MAR02987 (EC 6.2.1.3), encoded by ACSL4 or ACSBG1 or ACSL3 or ACSBG2 or SLC27A2 or ACSL1 or ACSL6 or ACSL5 or MEIKIN. PMID 9784915, 9784915. Closed in the default model.
- (4Z,7Z,10Z,13Z,16Z,19Z)-docosahexaenoyl-CoA + AMP + PPi => ATP + CoA + DHA in the endoplasmic reticulum. MAR02988 (EC 6.2.1.3), encoded by ACSL4 or ACSBG1 or ACSL3 or ACSBG2 or SLC27A2 or ACSL1 or ACSL6 or ACSL5 or MEIKIN. Closed in the default model.
- (11Z,14Z,17Z)-eicosatrienoic acid + ATP + CoA => (11Z,14Z,17Z)-eicosatrienoyl-CoA + AMP + PPi in the endoplasmic reticulum. MAR02989 (EC 6.2.1.3), encoded by ACSL4 or ACSBG1 or ACSL3 or ACSBG2 or SLC27A2 or ACSL1 or ACSL6 or ACSL5 or MEIKIN. Closed in the default model.
- 13,16,19-docosatrienoic acid + ATP + CoA => 13,16,19-docosatrienoyl-CoA + AMP + PPi in the endoplasmic reticulum. MAR02990 (EC 6.2.1.3), encoded by ACSL4 or ACSBG1 or ACSL3 or ACSBG2 or SLC27A2 or ACSL1 or ACSL6 or ACSL5 or MEIKIN. Closed in the default model.
- AMP + linoleoyl-CoA + PPi => ATP + CoA + linoleate in the endoplasmic reticulum. MAR02991 (EC 6.2.1.3), encoded by ACSL4 or ACSBG1 or ACSL3 or ACSBG2 or SLC27A2 or ACSL1 or ACSL6 or ACSL5 or MEIKIN. PMID 8584017. Closed in the default model.
- AMP + gamma-linolenoyl-CoA + PPi => ATP + CoA + gamma-linolenate in the endoplasmic reticulum. MAR02992 (EC 6.2.1.3), encoded by ACSL4 or ACSBG1 or ACSL3 or ACSBG2 or SLC27A2 or ACSL1 or ACSL6 or ACSL5 or MEIKIN. PMID 8584017. Closed in the default model.
- AMP + dihomo-gamma-linolenoyl-CoA + PPi => ATP + CoA + dihomo-gamma-linolenate in the endoplasmic reticulum. MAR02994 (EC 6.2.1.3), encoded by ACSL4 or ACSBG1 or ACSL3 or ACSBG2 or SLC27A2 or ACSL1 or ACSL6 or ACSL5 or MEIKIN. Closed in the default model.
- AMP + arachidonyl-CoA + PPi => arachidonate + ATP + CoA in the endoplasmic reticulum. MAR02996 (EC 6.2.1.3), encoded by ACSL4 or ACSBG1 or ACSL3 or ACSBG2 or SLC27A2 or ACSL1 or ACSL6 or ACSL5 or MEIKIN. PMID 8584017, 12525535, 11889465. Closed in the default model.
- (7Z,10Z,13Z,16Z)-docosatetraenoyl-CoA + AMP + PPi => adrenic acid + ATP + CoA in the endoplasmic reticulum. MAR02998 (EC 6.2.1.3), encoded by ACSL4 or ACSBG1 or ACSL3 or ACSBG2 or SLC27A2 or ACSL1 or ACSL6 or ACSL5 or MEIKIN. Closed in the default model.
- (9Z,12Z,15Z,18Z)-TTA + ATP + CoA => (9Z,12Z,15Z,18Z)-tetracosatetraenoyl-CoA + AMP + PPi in the endoplasmic reticulum. MAR02999 (EC 6.2.1.3), encoded by ACSL4 or ACSBG1 or ACSL3 or ACSBG2 or SLC27A2 or ACSL1 or ACSL6 or ACSL5 or MEIKIN. Closed in the default model.
- (6Z,9Z,12Z,15Z,18Z)-TPA + ATP + CoA => (6Z,9Z,12Z,15Z,18Z)-tetracosapentaenoyl-CoA + AMP + PPi in the endoplasmic reticulum. MAR03000 (EC 6.2.1.3), encoded by ACSL4 or ACSBG1 or ACSL3 or ACSBG2 or SLC27A2 or ACSL1 or ACSL6 or ACSL5 or MEIKIN. PMID 10479480, 9784915, 10479480, 9784915. Closed in the default model.
- (4Z,7Z,10Z,13Z,16Z)-DPA + ATP + CoA => (4Z,7Z,10Z,13Z,16Z)-docosapentaenoyl-CoA + AMP + PPi in the endoplasmic reticulum. MAR03001 (EC 6.2.1.3), encoded by ACSL4 or ACSBG1 or ACSL3 or ACSBG2 or SLC27A2 or ACSL1 or ACSL6 or ACSL5 or MEIKIN. Closed in the default model.
- (11Z,14Z)-eicosadienoic acid + ATP + CoA => (11Z,14Z)-eicosadienoyl-CoA + AMP + PPi in the endoplasmic reticulum. MAR03002 (EC 6.2.1.3), encoded by ACSL4 or ACSBG1 or ACSL3 or ACSBG2 or SLC27A2 or ACSL1 or ACSL6 or ACSL5 or MEIKIN. Closed in the default model.
- (13Z,16Z)-docosadienoic acid + ATP + CoA => (13Z,16Z)-docosadienoyl-CoA + AMP + PPi in the endoplasmic reticulum. MAR03003 (EC 6.2.1.3), encoded by ACSL4 or ACSBG1 or ACSL3 or ACSBG2 or SLC27A2 or ACSL1 or ACSL6 or ACSL5 or MEIKIN. Closed in the default model.

Genes: ACSL4, ACSBG1, ACSL3, ACSBG2, SLC27A2, ACSL1, ACSL6, ACSL5, MEIKIN, ACOT2, ACOT4

Subsystem: Fatty acid activation (endoplasmic reticular)